Lightreactions in an organism or community that the file does not name (part 15 of 44)
Subsystem of Model Exported from COBRA Toolbox (emilpaulitz/PCM), a genome-scale metabolic model of an organism or community that the file does not name. It holds 1302 reactions and 102 genes.

628. photosystem II (PSII_h_EXP_211), EC 1.10.3.9
   2 H2O, water [chloroplast] + 4 H+, proton [chloroplast] + 4 Photon [chloroplast] + 2 Plastoquinone-9 [chloroplast] + 0.00585607 prot_G00178 [chloroplast] + 0.00847227 prot_G00239 [chloroplast] + 0.0043989 prot_G00309 [chloroplast] + 0.00851752 prot_G00338 [chloroplast] + 0.00354605 prot_G00453 [chloroplast] + 0.00411388 prot_G00557 [chloroplast] + 0.00334461 prot_G00950 [chloroplast] + 0.00747528 prot_G00967 [chloroplast] + 0.0106338 prot_G01351 [chloroplast] + 0.0230915 prot_G01582 [chloroplast] + 0.0118793 prot_G01629 [chloroplast] + 0.0033811 prot_G01681 [chloroplast] + 0.0170967 prot_G01684 [chloroplast] + 0.0144323 prot_P56761 [chloroplast] + 0.00342562 prot_P56779 [chloroplast] + 0.00150243 prot_P56781 [chloroplast] + 0.0025454 prot_P56782 [chloroplast] + 0.00239724 prot_P56790 [chloroplast] + 0.00163125 prot_P60129 [chloroplast] + 0.00139477 prot_P61839 [chloroplast] + 0.00161446 prot_P62095 [chloroplast] + 0.00152104 prot_P62100 [chloroplast] + 0.00138054 prot_P62109 [chloroplast] + 0.00172321 prot_P62113 [chloroplast] -> O2, oxygen [chloroplast] + 4 H+, proton [thylakoidLumen] + 2 Plastoquinol-9 [chloroplast]
   Genes: ATZin9_CG10440 and ATZin9_CG10790 and ATZin9_CG10940 and ATZin9_CG11140 and AtCg00070 and AtCg00080 and AtCg00220 and AtCg00270 and AtCg00300 and AtCg00550 and AtCg00560 and AtCg00570 and AtCg00580 and AtCg00690 and AtCg00700 and ATZin9_1G15510 and ATZin9_1G42340 and ATZin9_1G59980 and ATZin9_1G70640 and ATZin9_2G15290 and ATZin9_2G30920 and ATZin9_3G30300 and ATZin9_4G14790 and ATZin9_5G64690
   KEGG R09503; MetaNetX MNXR112923

629. photosystem II (PSII_h_EXP_212), EC 1.10.3.9
   2 H2O, water [chloroplast] + 4 H+, proton [chloroplast] + 4 Photon [chloroplast] + 2 Plastoquinone-9 [chloroplast] + 0.00585607 prot_G00178 [chloroplast] + 0.00847227 prot_G00239 [chloroplast] + 0.0043989 prot_G00309 [chloroplast] + 0.00851752 prot_G00338 [chloroplast] + 0.00354605 prot_G00453 [chloroplast] + 0.00411388 prot_G00557 [chloroplast] + 0.00334461 prot_G00950 [chloroplast] + 0.00747528 prot_G00967 [chloroplast] + 0.0106338 prot_G01351 [chloroplast] + 0.0230915 prot_G01582 [chloroplast] + 0.0033811 prot_G01624 [chloroplast] + 0.0118793 prot_G01639 [chloroplast] + 0.0170967 prot_G01663 [chloroplast] + 0.0144323 prot_P56761 [chloroplast] + 0.00342562 prot_P56779 [chloroplast] + 0.00150243 prot_P56781 [chloroplast] + 0.0025454 prot_P56782 [chloroplast] + 0.00239724 prot_P56790 [chloroplast] + 0.00163125 prot_P60129 [chloroplast] + 0.00139477 prot_P61839 [chloroplast] + 0.00161446 prot_P62095 [chloroplast] + 0.00152104 prot_P62100 [chloroplast] + 0.00138054 prot_P62109 [chloroplast] + 0.00172321 prot_P62113 [chloroplast] -> O2, oxygen [chloroplast] + 4 H+, proton [thylakoidLumen] + 2 Plastoquinol-9 [chloroplast]
   Genes: ATZin9_CG10440 and ATZin9_CG10800 and ATZin9_CG10860 and ATZin9_CG11200 and AtCg00070 and AtCg00080 and AtCg00220 and AtCg00270 and AtCg00300 and AtCg00550 and AtCg00560 and AtCg00570 and AtCg00580 and AtCg00690 and AtCg00700 and ATZin9_1G15510 and ATZin9_1G42340 and ATZin9_1G59980 and ATZin9_1G70640 and ATZin9_2G15290 and ATZin9_2G30920 and ATZin9_3G30300 and ATZin9_4G14790 and ATZin9_5G64690
   KEGG R09503; MetaNetX MNXR112923

630. photosystem II (PSII_h_EXP_213), EC 1.10.3.9
   2 H2O, water [chloroplast] + 4 H+, proton [chloroplast] + 4 Photon [chloroplast] + 2 Plastoquinone-9 [chloroplast] + 0.00585607 prot_G00178 [chloroplast] + 0.00847227 prot_G00239 [chloroplast] + 0.0043989 prot_G00309 [chloroplast] + 0.00851752 prot_G00338 [chloroplast] + 0.00354605 prot_G00453 [chloroplast] + 0.00411388 prot_G00557 [chloroplast] + 0.00334461 prot_G00950 [chloroplast] + 0.00747528 prot_G00967 [chloroplast] + 0.0106338 prot_G01351 [chloroplast] + 0.0230915 prot_G01582 [chloroplast] + 0.0033811 prot_G01628 [chloroplast] + 0.0118793 prot_G01639 [chloroplast] + 0.0170967 prot_G01684 [chloroplast] + 0.0144323 prot_P56761 [chloroplast] + 0.00342562 prot_P56779 [chloroplast] + 0.00150243 prot_P56781 [chloroplast] + 0.0025454 prot_P56782 [chloroplast] + 0.00239724 prot_P56790 [chloroplast] + 0.00163125 prot_P60129 [chloroplast] + 0.00139477 prot_P61839 [chloroplast] + 0.00161446 prot_P62095 [chloroplast] + 0.00152104 prot_P62100 [chloroplast] + 0.00138054 prot_P62109 [chloroplast] + 0.00172321 prot_P62113 [chloroplast] -> O2, oxygen [chloroplast] + 4 H+, proton [thylakoidLumen] + 2 Plastoquinol-9 [chloroplast]
   Genes: ATZin9_CG10440 and ATZin9_CG10790 and ATZin9_CG10870 and ATZin9_CG11200 and AtCg00070 and AtCg00080 and AtCg00220 and AtCg00270 and AtCg00300 and AtCg00550 and AtCg00560 and AtCg00570 and AtCg00580 and AtCg00690 and AtCg00700 and ATZin9_1G15510 and ATZin9_1G42340 and ATZin9_1G59980 and ATZin9_1G70640 and ATZin9_2G15290 and ATZin9_2G30920 and ATZin9_3G30300 and ATZin9_4G14790 and ATZin9_5G64690
   KEGG R09503; MetaNetX MNXR112923

631. photosystem II (PSII_h_EXP_214), EC 1.10.3.9
   2 H2O, water [chloroplast] + 4 H+, proton [chloroplast] + 4 Photon [chloroplast] + 2 Plastoquinone-9 [chloroplast] + 0.00585607 prot_G00178 [chloroplast] + 0.00847227 prot_G00239 [chloroplast] + 0.0043989 prot_G00309 [chloroplast] + 0.00851752 prot_G00338 [chloroplast] + 0.00354605 prot_G00453 [chloroplast] + 0.00411388 prot_G00557 [chloroplast] + 0.00334461 prot_G00950 [chloroplast] + 0.00747528 prot_G00967 [chloroplast] + 0.0106338 prot_G01351 [chloroplast] + 0.0118793 prot_G01639 [chloroplast] + 0.0170967 prot_G01652 [chloroplast] + 0.0033811 prot_G01681 [chloroplast] + 0.0254697 prot_G01688 [chloroplast] + 0.0144323 prot_P56761 [chloroplast] + 0.00342562 prot_P56779 [chloroplast] + 0.00150243 prot_P56781 [chloroplast] + 0.0025454 prot_P56782 [chloroplast] + 0.00239724 prot_P56790 [chloroplast] + 0.00163125 prot_P60129 [chloroplast] + 0.00139477 prot_P61839 [chloroplast] + 0.00161446 prot_P62095 [chloroplast] + 0.00152104 prot_P62100 [chloroplast] + 0.00138054 prot_P62109 [chloroplast] + 0.00172321 prot_P62113 [chloroplast] -> O2, oxygen [chloroplast] + 4 H+, proton [thylakoidLumen] + 2 Plastoquinol-9 [chloroplast]
   Genes: ATZin9_CG10200 and ATZin9_CG10930 and ATZin9_CG10940 and ATZin9_CG11200 and AtCg00070 and AtCg00080 and AtCg00220 and AtCg00270 and AtCg00300 and AtCg00550 and AtCg00560 and AtCg00570 and AtCg00580 and AtCg00690 and AtCg00700 and ATZin9_1G15510 and ATZin9_1G42340 and ATZin9_1G59980 and ATZin9_1G70640 and ATZin9_2G15290 and ATZin9_2G30920 and ATZin9_3G30300 and ATZin9_4G14790 and ATZin9_5G64690
   KEGG R09503; MetaNetX MNXR112923

632. photosystem II (PSII_h_EXP_215), EC 1.10.3.9
   2 H2O, water [chloroplast] + 4 H+, proton [chloroplast] + 4 Photon [chloroplast] + 2 Plastoquinone-9 [chloroplast] + 0.00585607 prot_G00178 [chloroplast] + 0.00847227 prot_G00239 [chloroplast] + 0.0043989 prot_G00309 [chloroplast] + 0.00851752 prot_G00338 [chloroplast] + 0.00354605 prot_G00453 [chloroplast] + 0.00411388 prot_G00557 [chloroplast] + 0.00334461 prot_G00950 [chloroplast] + 0.00747528 prot_G00967 [chloroplast] + 0.0106338 prot_G01351 [chloroplast] + 0.0230915 prot_G01582 [chloroplast] + 0.0033811 prot_G01624 [chloroplast] + 0.0118793 prot_G01629 [chloroplast] + 0.0170967 prot_G01663 [chloroplast] + 0.0144323 prot_P56761 [chloroplast] + 0.00342562 prot_P56779 [chloroplast] + 0.00150243 prot_P56781 [chloroplast] + 0.0025454 prot_P56782 [chloroplast] + 0.00239724 prot_P56790 [chloroplast] + 0.00163125 prot_P60129 [chloroplast] + 0.00139477 prot_P61839 [chloroplast] + 0.00161446 prot_P62095 [chloroplast] + 0.00152104 prot_P62100 [chloroplast] + 0.00138054 prot_P62109 [chloroplast] + 0.00172321 prot_P62113 [chloroplast] -> O2, oxygen [chloroplast] + 4 H+, proton [thylakoidLumen] + 2 Plastoquinol-9 [chloroplast]
   Genes: ATZin9_CG10440 and ATZin9_CG10800 and ATZin9_CG10860 and ATZin9_CG11140 and AtCg00070 and AtCg00080 and AtCg00220 and AtCg00270 and AtCg00300 and AtCg00550 and AtCg00560 and AtCg00570 and AtCg00580 and AtCg00690 and AtCg00700 and ATZin9_1G15510 and ATZin9_1G42340 and ATZin9_1G59980 and ATZin9_1G70640 and ATZin9_2G15290 and ATZin9_2G30920 and ATZin9_3G30300 and ATZin9_4G14790 and ATZin9_5G64690
   KEGG R09503; MetaNetX MNXR112923

633. photosystem II (PSII_h_EXP_216), EC 1.10.3.9
   2 H2O, water [chloroplast] + 4 H+, proton [chloroplast] + 4 Photon [chloroplast] + 2 Plastoquinone-9 [chloroplast] + 0.00585607 prot_G00178 [chloroplast] + 0.00847227 prot_G00239 [chloroplast] + 0.0043989 prot_G00309 [chloroplast] + 0.00851752 prot_G00338 [chloroplast] + 0.00354605 prot_G00453 [chloroplast] + 0.00411388 prot_G00557 [chloroplast] + 0.00334461 prot_G00950 [chloroplast] + 0.00747528 prot_G00967 [chloroplast] + 0.0106338 prot_G01351 [chloroplast] + 0.0230915 prot_G01582 [chloroplast] + 0.0033811 prot_G01628 [chloroplast] + 0.0118793 prot_G01629 [chloroplast] + 0.0170967 prot_G01684 [chloroplast] + 0.0144323 prot_P56761 [chloroplast] + 0.00342562 prot_P56779 [chloroplast] + 0.00150243 prot_P56781 [chloroplast] + 0.0025454 prot_P56782 [chloroplast] + 0.00239724 prot_P56790 [chloroplast] + 0.00163125 prot_P60129 [chloroplast] + 0.00139477 prot_P61839 [chloroplast] + 0.00161446 prot_P62095 [chloroplast] + 0.00152104 prot_P62100 [chloroplast] + 0.00138054 prot_P62109 [chloroplast] + 0.00172321 prot_P62113 [chloroplast] -> O2, oxygen [chloroplast] + 4 H+, proton [thylakoidLumen] + 2 Plastoquinol-9 [chloroplast]
   Genes: ATZin9_CG10440 and ATZin9_CG10790 and ATZin9_CG10870 and ATZin9_CG11140 and AtCg00070 and AtCg00080 and AtCg00220 and AtCg00270 and AtCg00300 and AtCg00550 and AtCg00560 and AtCg00570 and AtCg00580 and AtCg00690 and AtCg00700 and ATZin9_1G15510 and ATZin9_1G42340 and ATZin9_1G59980 and ATZin9_1G70640 and ATZin9_2G15290 and ATZin9_2G30920 and ATZin9_3G30300 and ATZin9_4G14790 and ATZin9_5G64690
   KEGG R09503; MetaNetX MNXR112923

634. photosystem II (PSII_h_EXP_217), EC 1.10.3.9
   2 H2O, water [chloroplast] + 4 H+, proton [chloroplast] + 4 Photon [chloroplast] + 2 Plastoquinone-9 [chloroplast] + 0.00585607 prot_G00178 [chloroplast] + 0.00847227 prot_G00239 [chloroplast] + 0.0043989 prot_G00309 [chloroplast] + 0.00851752 prot_G00338 [chloroplast] + 0.00354605 prot_G00453 [chloroplast] + 0.00411388 prot_G00557 [chloroplast] + 0.00334461 prot_G00950 [chloroplast] + 0.00747528 prot_G00967 [chloroplast] + 0.0106338 prot_G01351 [chloroplast] + 0.0230915 prot_G01582 [chloroplast] + 0.0033811 prot_G01624 [chloroplast] + 0.0118793 prot_G01639 [chloroplast] + 0.0170967 prot_G01684 [chloroplast] + 0.0144323 prot_P56761 [chloroplast] + 0.00342562 prot_P56779 [chloroplast] + 0.00150243 prot_P56781 [chloroplast] + 0.0025454 prot_P56782 [chloroplast] + 0.00239724 prot_P56790 [chloroplast] + 0.00163125 prot_P60129 [chloroplast] + 0.00139477 prot_P61839 [chloroplast] + 0.00161446 prot_P62095 [chloroplast] + 0.00152104 prot_P62100 [chloroplast] + 0.00138054 prot_P62109 [chloroplast] + 0.00172321 prot_P62113 [chloroplast] -> O2, oxygen [chloroplast] + 4 H+, proton [thylakoidLumen] + 2 Plastoquinol-9 [chloroplast]
   Genes: ATZin9_CG10440 and ATZin9_CG10790 and ATZin9_CG10800 and ATZin9_CG11200 and AtCg00070 and AtCg00080 and AtCg00220 and AtCg00270 and AtCg00300 and AtCg00550 and AtCg00560 and AtCg00570 and AtCg00580 and AtCg00690 and AtCg00700 and ATZin9_1G15510 and ATZin9_1G42340 and ATZin9_1G59980 and ATZin9_1G70640 and ATZin9_2G15290 and ATZin9_2G30920 and ATZin9_3G30300 and ATZin9_4G14790 and ATZin9_5G64690
   KEGG R09503; MetaNetX MNXR112923

635. photosystem II (PSII_h_EXP_218), EC 1.10.3.9
   2 H2O, water [chloroplast] + 4 H+, proton [chloroplast] + 4 Photon [chloroplast] + 2 Plastoquinone-9 [chloroplast] + 0.00585607 prot_G00178 [chloroplast] + 0.00847227 prot_G00239 [chloroplast] + 0.0043989 prot_G00309 [chloroplast] + 0.00851752 prot_G00338 [chloroplast] + 0.00354605 prot_G00453 [chloroplast] + 0.00411388 prot_G00557 [chloroplast] + 0.00334461 prot_G00950 [chloroplast] + 0.00747528 prot_G00967 [chloroplast] + 0.0106338 prot_G01351 [chloroplast] + 0.0118793 prot_G01629 [chloroplast] + 0.0170967 prot_G01652 [chloroplast] + 0.0033811 prot_G01681 [chloroplast] + 0.0254697 prot_G01688 [chloroplast] + 0.0144323 prot_P56761 [chloroplast] + 0.00342562 prot_P56779 [chloroplast] + 0.00150243 prot_P56781 [chloroplast] + 0.0025454 prot_P56782 [chloroplast] + 0.00239724 prot_P56790 [chloroplast] + 0.00163125 prot_P60129 [chloroplast] + 0.00139477 prot_P61839 [chloroplast] + 0.00161446 prot_P62095 [chloroplast] + 0.00152104 prot_P62100 [chloroplast] + 0.00138054 prot_P62109 [chloroplast] + 0.00172321 prot_P62113 [chloroplast] -> O2, oxygen [chloroplast] + 4 H+, proton [thylakoidLumen] + 2 Plastoquinol-9 [chloroplast]
   Genes: ATZin9_CG10200 and ATZin9_CG10930 and ATZin9_CG10940 and ATZin9_CG11140 and AtCg00070 and AtCg00080 and AtCg00220 and AtCg00270 and AtCg00300 and AtCg00550 and AtCg00560 and AtCg00570 and AtCg00580 and AtCg00690 and AtCg00700 and ATZin9_1G15510 and ATZin9_1G42340 and ATZin9_1G59980 and ATZin9_1G70640 and ATZin9_2G15290 and ATZin9_2G30920 and ATZin9_3G30300 and ATZin9_4G14790 and ATZin9_5G64690
   KEGG R09503; MetaNetX MNXR112923

636. photosystem II (PSII_h_EXP_219), EC 1.10.3.9
   2 H2O, water [chloroplast] + 4 H+, proton [chloroplast] + 4 Photon [chloroplast] + 2 Plastoquinone-9 [chloroplast] + 0.00585607 prot_G00178 [chloroplast] + 0.00847227 prot_G00239 [chloroplast] + 0.0043989 prot_G00309 [chloroplast] + 0.00851752 prot_G00338 [chloroplast] + 0.00354605 prot_G00453 [chloroplast] + 0.00411388 prot_G00557 [chloroplast] + 0.00334461 prot_G00950 [chloroplast] + 0.00747528 prot_G00967 [chloroplast] + 0.0106338 prot_G01351 [chloroplast] + 0.0033811 prot_G01628 [chloroplast] + 0.0118793 prot_G01639 [chloroplast] + 0.0170967 prot_G01652 [chloroplast] + 0.0254697 prot_G01688 [chloroplast] + 0.0144323 prot_P56761 [chloroplast] + 0.00342562 prot_P56779 [chloroplast] + 0.00150243 prot_P56781 [chloroplast] + 0.0025454 prot_P56782 [chloroplast] + 0.00239724 prot_P56790 [chloroplast] + 0.00163125 prot_P60129 [chloroplast] + 0.00139477 prot_P61839 [chloroplast] + 0.00161446 prot_P62095 [chloroplast] + 0.00152104 prot_P62100 [chloroplast] + 0.00138054 prot_P62109 [chloroplast] + 0.00172321 prot_P62113 [chloroplast] -> O2, oxygen [chloroplast] + 4 H+, proton [thylakoidLumen] + 2 Plastoquinol-9 [chloroplast]
   Genes: ATZin9_CG10200 and ATZin9_CG10870 and ATZin9_CG10930 and ATZin9_CG11200 and AtCg00070 and AtCg00080 and AtCg00220 and AtCg00270 and AtCg00300 and AtCg00550 and AtCg00560 and AtCg00570 and AtCg00580 and AtCg00690 and AtCg00700 and ATZin9_1G15510 and ATZin9_1G42340 and ATZin9_1G59980 and ATZin9_1G70640 and ATZin9_2G15290 and ATZin9_2G30920 and ATZin9_3G30300 and ATZin9_4G14790 and ATZin9_5G64690
   KEGG R09503; MetaNetX MNXR112923

637. photosystem II (PSII_h_EXP_22), EC 1.10.3.9
   2 H2O, water [chloroplast] + 4 H+, proton [chloroplast] + 4 Photon [chloroplast] + 2 Plastoquinone-9 [chloroplast] + 0.00585607 prot_G00178 [chloroplast] + 0.00847227 prot_G00239 [chloroplast] + 0.0043989 prot_G00309 [chloroplast] + 0.00851752 prot_G00338 [chloroplast] + 0.00354605 prot_G00453 [chloroplast] + 0.00411388 prot_G00557 [chloroplast] + 0.00334461 prot_G00950 [chloroplast] + 0.00721216 prot_G01160 [chloroplast] + 0.0106338 prot_G01351 [chloroplast] + 0.0033811 prot_G01628 [chloroplast] + 0.0118793 prot_G01629 [chloroplast] + 0.0170967 prot_G01652 [chloroplast] + 0.0254697 prot_G01688 [chloroplast] + 0.0144323 prot_P56761 [chloroplast] + 0.00342562 prot_P56779 [chloroplast] + 0.00150243 prot_P56781 [chloroplast] + 0.0025454 prot_P56782 [chloroplast] + 0.00239724 prot_P56790 [chloroplast] + 0.00163125 prot_P60129 [chloroplast] + 0.00139477 prot_P61839 [chloroplast] + 0.00161446 prot_P62095 [chloroplast] + 0.00152104 prot_P62100 [chloroplast] + 0.00138054 prot_P62109 [chloroplast] + 0.00172321 prot_P62113 [chloroplast] -> O2, oxygen [chloroplast] + 4 H+, proton [thylakoidLumen] + 2 Plastoquinol-9 [chloroplast]
   Genes: ATZin9_CG10200 and ATZin9_CG10870 and ATZin9_CG10930 and ATZin9_CG11140 and AtCg00070 and AtCg00080 and AtCg00220 and AtCg00270 and AtCg00300 and AtCg00550 and AtCg00560 and AtCg00570 and AtCg00580 and AtCg00690 and AtCg00700 and ATZin9_1G15510 and ATZin9_1G42340 and ATZin9_1G59980 and ATZin9_1G70640 and ATZin9_2G15290 and ATZin9_2G30920 and ATZin9_3G30300 and ATZin9_4G28790 and ATZin9_5G64690
   KEGG R09503; MetaNetX MNXR112923

638. photosystem II (PSII_h_EXP_220), EC 1.10.3.9
   2 H2O, water [chloroplast] + 4 H+, proton [chloroplast] + 4 Photon [chloroplast] + 2 Plastoquinone-9 [chloroplast] + 0.00585607 prot_G00178 [chloroplast] + 0.00847227 prot_G00239 [chloroplast] + 0.0043989 prot_G00309 [chloroplast] + 0.00851752 prot_G00338 [chloroplast] + 0.00354605 prot_G00453 [chloroplast] + 0.00411388 prot_G00557 [chloroplast] + 0.00334461 prot_G00950 [chloroplast] + 0.00747528 prot_G00967 [chloroplast] + 0.0106338 prot_G01351 [chloroplast] + 0.0118793 prot_G01639 [chloroplast] + 0.0170967 prot_G01663 [chloroplast] + 0.0033811 prot_G01681 [chloroplast] + 0.0254697 prot_G01688 [chloroplast] + 0.0144323 prot_P56761 [chloroplast] + 0.00342562 prot_P56779 [chloroplast] + 0.00150243 prot_P56781 [chloroplast] + 0.0025454 prot_P56782 [chloroplast] + 0.00239724 prot_P56790 [chloroplast] + 0.00163125 prot_P60129 [chloroplast] + 0.00139477 prot_P61839 [chloroplast] + 0.00161446 prot_P62095 [chloroplast] + 0.00152104 prot_P62100 [chloroplast] + 0.00138054 prot_P62109 [chloroplast] + 0.00172321 prot_P62113 [chloroplast] -> O2, oxygen [chloroplast] + 4 H+, proton [thylakoidLumen] + 2 Plastoquinol-9 [chloroplast]
   Genes: ATZin9_CG10200 and ATZin9_CG10860 and ATZin9_CG10940 and ATZin9_CG11200 and AtCg00070 and AtCg00080 and AtCg00220 and AtCg00270 and AtCg00300 and AtCg00550 and AtCg00560 and AtCg00570 and AtCg00580 and AtCg00690 and AtCg00700 and ATZin9_1G15510 and ATZin9_1G42340 and ATZin9_1G59980 and ATZin9_1G70640 and ATZin9_2G15290 and ATZin9_2G30920 and ATZin9_3G30300 and ATZin9_4G14790 and ATZin9_5G64690
   KEGG R09503; MetaNetX MNXR112923

639. photosystem II (PSII_h_EXP_221), EC 1.10.3.9
   2 H2O, water [chloroplast] + 4 H+, proton [chloroplast] + 4 Photon [chloroplast] + 2 Plastoquinone-9 [chloroplast] + 0.00585607 prot_G00178 [chloroplast] + 0.00847227 prot_G00239 [chloroplast] + 0.0043989 prot_G00309 [chloroplast] + 0.00851752 prot_G00338 [chloroplast] + 0.00354605 prot_G00453 [chloroplast] + 0.00411388 prot_G00557 [chloroplast] + 0.00334461 prot_G00950 [chloroplast] + 0.00747528 prot_G00967 [chloroplast] + 0.0106338 prot_G01351 [chloroplast] + 0.0230915 prot_G01582 [chloroplast] + 0.0033811 prot_G01624 [chloroplast] + 0.0118793 prot_G01629 [chloroplast] + 0.0170967 prot_G01684 [chloroplast] + 0.0144323 prot_P56761 [chloroplast] + 0.00342562 prot_P56779 [chloroplast] + 0.00150243 prot_P56781 [chloroplast] + 0.0025454 prot_P56782 [chloroplast] + 0.00239724 prot_P56790 [chloroplast] + 0.00163125 prot_P60129 [chloroplast] + 0.00139477 prot_P61839 [chloroplast] + 0.00161446 prot_P62095 [chloroplast] + 0.00152104 prot_P62100 [chloroplast] + 0.00138054 prot_P62109 [chloroplast] + 0.00172321 prot_P62113 [chloroplast] -> O2, oxygen [chloroplast] + 4 H+, proton [thylakoidLumen] + 2 Plastoquinol-9 [chloroplast]
   Genes: ATZin9_CG10440 and ATZin9_CG10790 and ATZin9_CG10800 and ATZin9_CG11140 and AtCg00070 and AtCg00080 and AtCg00220 and AtCg00270 and AtCg00300 and AtCg00550 and AtCg00560 and AtCg00570 and AtCg00580 and AtCg00690 and AtCg00700 and ATZin9_1G15510 and ATZin9_1G42340 and ATZin9_1G59980 and ATZin9_1G70640 and ATZin9_2G15290 and ATZin9_2G30920 and ATZin9_3G30300 and ATZin9_4G14790 and ATZin9_5G64690
   KEGG R09503; MetaNetX MNXR112923

640. photosystem II (PSII_h_EXP_222), EC 1.10.3.9
   2 H2O, water [chloroplast] + 4 H+, proton [chloroplast] + 4 Photon [chloroplast] + 2 Plastoquinone-9 [chloroplast] + 0.00585607 prot_G00178 [chloroplast] + 0.00847227 prot_G00239 [chloroplast] + 0.0043989 prot_G00309 [chloroplast] + 0.00851752 prot_G00338 [chloroplast] + 0.00354605 prot_G00453 [chloroplast] + 0.00411388 prot_G00557 [chloroplast] + 0.00334461 prot_G00950 [chloroplast] + 0.00747528 prot_G00967 [chloroplast] + 0.0106338 prot_G01351 [chloroplast] + 0.0033811 prot_G01628 [chloroplast] + 0.0118793 prot_G01629 [chloroplast] + 0.0170967 prot_G01652 [chloroplast] + 0.0254697 prot_G01688 [chloroplast] + 0.0144323 prot_P56761 [chloroplast] + 0.00342562 prot_P56779 [chloroplast] + 0.00150243 prot_P56781 [chloroplast] + 0.0025454 prot_P56782 [chloroplast] + 0.00239724 prot_P56790 [chloroplast] + 0.00163125 prot_P60129 [chloroplast] + 0.00139477 prot_P61839 [chloroplast] + 0.00161446 prot_P62095 [chloroplast] + 0.00152104 prot_P62100 [chloroplast] + 0.00138054 prot_P62109 [chloroplast] + 0.00172321 prot_P62113 [chloroplast] -> O2, oxygen [chloroplast] + 4 H+, proton [thylakoidLumen] + 2 Plastoquinol-9 [chloroplast]
   Genes: ATZin9_CG10200 and ATZin9_CG10870 and ATZin9_CG10930 and ATZin9_CG11140 and AtCg00070 and AtCg00080 and AtCg00220 and AtCg00270 and AtCg00300 and AtCg00550 and AtCg00560 and AtCg00570 and AtCg00580 and AtCg00690 and AtCg00700 and ATZin9_1G15510 and ATZin9_1G42340 and ATZin9_1G59980 and ATZin9_1G70640 and ATZin9_2G15290 and ATZin9_2G30920 and ATZin9_3G30300 and ATZin9_4G14790 and ATZin9_5G64690
   KEGG R09503; MetaNetX MNXR112923

641. photosystem II (PSII_h_EXP_223), EC 1.10.3.9
   2 H2O, water [chloroplast] + 4 H+, proton [chloroplast] + 4 Photon [chloroplast] + 2 Plastoquinone-9 [chloroplast] + 0.00585607 prot_G00178 [chloroplast] + 0.00847227 prot_G00239 [chloroplast] + 0.0043989 prot_G00309 [chloroplast] + 0.00851752 prot_G00338 [chloroplast] + 0.00354605 prot_G00453 [chloroplast] + 0.00411388 prot_G00557 [chloroplast] + 0.00334461 prot_G00950 [chloroplast] + 0.00747528 prot_G00967 [chloroplast] + 0.0106338 prot_G01351 [chloroplast] + 0.0118793 prot_G01629 [chloroplast] + 0.0170967 prot_G01663 [chloroplast] + 0.0033811 prot_G01681 [chloroplast] + 0.0254697 prot_G01688 [chloroplast] + 0.0144323 prot_P56761 [chloroplast] + 0.00342562 prot_P56779 [chloroplast] + 0.00150243 prot_P56781 [chloroplast] + 0.0025454 prot_P56782 [chloroplast] + 0.00239724 prot_P56790 [chloroplast] + 0.00163125 prot_P60129 [chloroplast] + 0.00139477 prot_P61839 [chloroplast] + 0.00161446 prot_P62095 [chloroplast] + 0.00152104 prot_P62100 [chloroplast] + 0.00138054 prot_P62109 [chloroplast] + 0.00172321 prot_P62113 [chloroplast] -> O2, oxygen [chloroplast] + 4 H+, proton [thylakoidLumen] + 2 Plastoquinol-9 [chloroplast]
   Genes: ATZin9_CG10200 and ATZin9_CG10860 and ATZin9_CG10940 and ATZin9_CG11140 and AtCg00070 and AtCg00080 and AtCg00220 and AtCg00270 and AtCg00300 and AtCg00550 and AtCg00560 and AtCg00570 and AtCg00580 and AtCg00690 and AtCg00700 and ATZin9_1G15510 and ATZin9_1G42340 and ATZin9_1G59980 and ATZin9_1G70640 and ATZin9_2G15290 and ATZin9_2G30920 and ATZin9_3G30300 and ATZin9_4G14790 and ATZin9_5G64690
   KEGG R09503; MetaNetX MNXR112923

642. photosystem II (PSII_h_EXP_224), EC 1.10.3.9
   2 H2O, water [chloroplast] + 4 H+, proton [chloroplast] + 4 Photon [chloroplast] + 2 Plastoquinone-9 [chloroplast] + 0.00585607 prot_G00178 [chloroplast] + 0.00847227 prot_G00239 [chloroplast] + 0.0043989 prot_G00309 [chloroplast] + 0.00851752 prot_G00338 [chloroplast] + 0.00354605 prot_G00453 [chloroplast] + 0.00411388 prot_G00557 [chloroplast] + 0.00334461 prot_G00950 [chloroplast] + 0.00747528 prot_G00967 [chloroplast] + 0.0106338 prot_G01351 [chloroplast] + 0.0033811 prot_G01628 [chloroplast] + 0.0118793 prot_G01639 [chloroplast] + 0.0170967 prot_G01663 [chloroplast] + 0.0254697 prot_G01688 [chloroplast] + 0.0144323 prot_P56761 [chloroplast] + 0.00342562 prot_P56779 [chloroplast] + 0.00150243 prot_P56781 [chloroplast] + 0.0025454 prot_P56782 [chloroplast] + 0.00239724 prot_P56790 [chloroplast] + 0.00163125 prot_P60129 [chloroplast] + 0.00139477 prot_P61839 [chloroplast] + 0.00161446 prot_P62095 [chloroplast] + 0.00152104 prot_P62100 [chloroplast] + 0.00138054 prot_P62109 [chloroplast] + 0.00172321 prot_P62113 [chloroplast] -> O2, oxygen [chloroplast] + 4 H+, proton [thylakoidLumen] + 2 Plastoquinol-9 [chloroplast]
   Genes: ATZin9_CG10200 and ATZin9_CG10860 and ATZin9_CG10870 and ATZin9_CG11200 and AtCg00070 and AtCg00080 and AtCg00220 and AtCg00270 and AtCg00300 and AtCg00550 and AtCg00560 and AtCg00570 and AtCg00580 and AtCg00690 and AtCg00700 and ATZin9_1G15510 and ATZin9_1G42340 and ATZin9_1G59980 and ATZin9_1G70640 and ATZin9_2G15290 and ATZin9_2G30920 and ATZin9_3G30300 and ATZin9_4G14790 and ATZin9_5G64690
   KEGG R09503; MetaNetX MNXR112923

643. photosystem II (PSII_h_EXP_225), EC 1.10.3.9
   2 H2O, water [chloroplast] + 4 H+, proton [chloroplast] + 4 Photon [chloroplast] + 2 Plastoquinone-9 [chloroplast] + 0.00585607 prot_G00178 [chloroplast] + 0.00847227 prot_G00239 [chloroplast] + 0.0043989 prot_G00309 [chloroplast] + 0.00851752 prot_G00338 [chloroplast] + 0.00354605 prot_G00453 [chloroplast] + 0.00411388 prot_G00557 [chloroplast] + 0.00334461 prot_G00950 [chloroplast] + 0.00747528 prot_G00967 [chloroplast] + 0.0106338 prot_G01351 [chloroplast] + 0.0033811 prot_G01624 [chloroplast] + 0.0118793 prot_G01639 [chloroplast] + 0.0170967 prot_G01652 [chloroplast] + 0.0254697 prot_G01688 [chloroplast] + 0.0144323 prot_P56761 [chloroplast] + 0.00342562 prot_P56779 [chloroplast] + 0.00150243 prot_P56781 [chloroplast] + 0.0025454 prot_P56782 [chloroplast] + 0.00239724 prot_P56790 [chloroplast] + 0.00163125 prot_P60129 [chloroplast] + 0.00139477 prot_P61839 [chloroplast] + 0.00161446 prot_P62095 [chloroplast] + 0.00152104 prot_P62100 [chloroplast] + 0.00138054 prot_P62109 [chloroplast] + 0.00172321 prot_P62113 [chloroplast] -> O2, oxygen [chloroplast] + 4 H+, proton [thylakoidLumen] + 2 Plastoquinol-9 [chloroplast]
   Genes: ATZin9_CG10200 and ATZin9_CG10800 and ATZin9_CG10930 and ATZin9_CG11200 and AtCg00070 and AtCg00080 and AtCg00220 and AtCg00270 and AtCg00300 and AtCg00550 and AtCg00560 and AtCg00570 and AtCg00580 and AtCg00690 and AtCg00700 and ATZin9_1G15510 and ATZin9_1G42340 and ATZin9_1G59980 and ATZin9_1G70640 and ATZin9_2G15290 and ATZin9_2G30920 and ATZin9_3G30300 and ATZin9_4G14790 and ATZin9_5G64690
   KEGG R09503; MetaNetX MNXR112923

644. photosystem II (PSII_h_EXP_226), EC 1.10.3.9
   2 H2O, water [chloroplast] + 4 H+, proton [chloroplast] + 4 Photon [chloroplast] + 2 Plastoquinone-9 [chloroplast] + 0.00585607 prot_G00178 [chloroplast] + 0.00847227 prot_G00239 [chloroplast] + 0.0043989 prot_G00309 [chloroplast] + 0.00851752 prot_G00338 [chloroplast] + 0.00354605 prot_G00453 [chloroplast] + 0.00411388 prot_G00557 [chloroplast] + 0.00334461 prot_G00950 [chloroplast] + 0.00747528 prot_G00967 [chloroplast] + 0.0106338 prot_G01351 [chloroplast] + 0.0118793 prot_G01639 [chloroplast] + 0.0033811 prot_G01681 [chloroplast] + 0.0170967 prot_G01684 [chloroplast] + 0.0254697 prot_G01688 [chloroplast] + 0.0144323 prot_P56761 [chloroplast] + 0.00342562 prot_P56779 [chloroplast] + 0.00150243 prot_P56781 [chloroplast] + 0.0025454 prot_P56782 [chloroplast] + 0.00239724 prot_P56790 [chloroplast] + 0.00163125 prot_P60129 [chloroplast] + 0.00139477 prot_P61839 [chloroplast] + 0.00161446 prot_P62095 [chloroplast] + 0.00152104 prot_P62100 [chloroplast] + 0.00138054 prot_P62109 [chloroplast] + 0.00172321 prot_P62113 [chloroplast] -> O2, oxygen [chloroplast] + 4 H+, proton [thylakoidLumen] + 2 Plastoquinol-9 [chloroplast]
   Genes: ATZin9_CG10200 and ATZin9_CG10790 and ATZin9_CG10940 and ATZin9_CG11200 and AtCg00070 and AtCg00080 and AtCg00220 and AtCg00270 and AtCg00300 and AtCg00550 and AtCg00560 and AtCg00570 and AtCg00580 and AtCg00690 and AtCg00700 and ATZin9_1G15510 and ATZin9_1G42340 and ATZin9_1G59980 and ATZin9_1G70640 and ATZin9_2G15290 and ATZin9_2G30920 and ATZin9_3G30300 and ATZin9_4G14790 and ATZin9_5G64690
   KEGG R09503; MetaNetX MNXR112923

645. photosystem II (PSII_h_EXP_227), EC 1.10.3.9
   2 H2O, water [chloroplast] + 4 H+, proton [chloroplast] + 4 Photon [chloroplast] + 2 Plastoquinone-9 [chloroplast] + 0.00585607 prot_G00178 [chloroplast] + 0.00847227 prot_G00239 [chloroplast] + 0.0043989 prot_G00309 [chloroplast] + 0.00851752 prot_G00338 [chloroplast] + 0.00354605 prot_G00453 [chloroplast] + 0.00411388 prot_G00557 [chloroplast] + 0.00334461 prot_G00950 [chloroplast] + 0.00747528 prot_G00967 [chloroplast] + 0.0106338 prot_G01351 [chloroplast] + 0.0230915 prot_G01582 [chloroplast] + 0.0118793 prot_G01639 [chloroplast] + 0.0170967 prot_G01652 [chloroplast] + 0.0033811 prot_G01680 [chloroplast] + 0.0144323 prot_P56761 [chloroplast] + 0.00342562 prot_P56779 [chloroplast] + 0.00150243 prot_P56781 [chloroplast] + 0.0025454 prot_P56782 [chloroplast] + 0.00239724 prot_P56790 [chloroplast] + 0.00163125 prot_P60129 [chloroplast] + 0.00139477 prot_P61839 [chloroplast] + 0.00161446 prot_P62095 [chloroplast] + 0.00152104 prot_P62100 [chloroplast] + 0.00138054 prot_P62109 [chloroplast] + 0.00172321 prot_P62113 [chloroplast] -> O2, oxygen [chloroplast] + 4 H+, proton [thylakoidLumen] + 2 Plastoquinol-9 [chloroplast]
   Genes: ATZin9_CG10440 and ATZin9_CG10550 and ATZin9_CG10930 and ATZin9_CG11200 and AtCg00070 and AtCg00080 and AtCg00220 and AtCg00270 and AtCg00300 and AtCg00550 and AtCg00560 and AtCg00570 and AtCg00580 and AtCg00690 and AtCg00700 and ATZin9_1G15510 and ATZin9_1G42340 and ATZin9_1G59980 and ATZin9_1G70640 and ATZin9_2G15290 and ATZin9_2G30920 and ATZin9_3G30300 and ATZin9_4G14790 and ATZin9_5G64690
   KEGG R09503; MetaNetX MNXR112923

646. photosystem II (PSII_h_EXP_228), EC 1.10.3.9
   2 H2O, water [chloroplast] + 4 H+, proton [chloroplast] + 4 Photon [chloroplast] + 2 Plastoquinone-9 [chloroplast] + 0.00585607 prot_G00178 [chloroplast] + 0.00847227 prot_G00239 [chloroplast] + 0.0043989 prot_G00309 [chloroplast] + 0.00851752 prot_G00338 [chloroplast] + 0.00354605 prot_G00453 [chloroplast] + 0.00411388 prot_G00557 [chloroplast] + 0.00334461 prot_G00950 [chloroplast] + 0.00747528 prot_G00967 [chloroplast] + 0.0106338 prot_G01351 [chloroplast] + 0.0170967 prot_G01575 [chloroplast] + 0.0230915 prot_G01582 [chloroplast] + 0.0118793 prot_G01639 [chloroplast] + 0.0033811 prot_G01681 [chloroplast] + 0.0144323 prot_P56761 [chloroplast] + 0.00342562 prot_P56779 [chloroplast] + 0.00150243 prot_P56781 [chloroplast] + 0.0025454 prot_P56782 [chloroplast] + 0.00239724 prot_P56790 [chloroplast] + 0.00163125 prot_P60129 [chloroplast] + 0.00139477 prot_P61839 [chloroplast] + 0.00161446 prot_P62095 [chloroplast] + 0.00152104 prot_P62100 [chloroplast] + 0.00138054 prot_P62109 [chloroplast] + 0.00172321 prot_P62113 [chloroplast] -> O2, oxygen [chloroplast] + 4 H+, proton [thylakoidLumen] + 2 Plastoquinol-9 [chloroplast]
   Genes: ATZin9_CG10440 and ATZin9_CG10540 and ATZin9_CG10940 and ATZin9_CG11200 and AtCg00070 and AtCg00080 and AtCg00220 and AtCg00270 and AtCg00300 and AtCg00550 and AtCg00560 and AtCg00570 and AtCg00580 and AtCg00690 and AtCg00700 and ATZin9_1G15510 and ATZin9_1G42340 and ATZin9_1G59980 and ATZin9_1G70640 and ATZin9_2G15290 and ATZin9_2G30920 and ATZin9_3G30300 and ATZin9_4G14790 and ATZin9_5G64690
   KEGG R09503; MetaNetX MNXR112923

647. photosystem II (PSII_h_EXP_229), EC 1.10.3.9
   2 H2O, water [chloroplast] + 4 H+, proton [chloroplast] + 4 Photon [chloroplast] + 2 Plastoquinone-9 [chloroplast] + 0.00585607 prot_G00178 [chloroplast] + 0.00847227 prot_G00239 [chloroplast] + 0.0043989 prot_G00309 [chloroplast] + 0.00851752 prot_G00338 [chloroplast] + 0.00354605 prot_G00453 [chloroplast] + 0.00411388 prot_G00557 [chloroplast] + 0.00334461 prot_G00950 [chloroplast] + 0.00747528 prot_G00967 [chloroplast] + 0.0106338 prot_G01351 [chloroplast] + 0.0033811 prot_G01628 [chloroplast] + 0.0118793 prot_G01629 [chloroplast] + 0.0170967 prot_G01663 [chloroplast] + 0.0254697 prot_G01688 [chloroplast] + 0.0144323 prot_P56761 [chloroplast] + 0.00342562 prot_P56779 [chloroplast] + 0.00150243 prot_P56781 [chloroplast] + 0.0025454 prot_P56782 [chloroplast] + 0.00239724 prot_P56790 [chloroplast] + 0.00163125 prot_P60129 [chloroplast] + 0.00139477 prot_P61839 [chloroplast] + 0.00161446 prot_P62095 [chloroplast] + 0.00152104 prot_P62100 [chloroplast] + 0.00138054 prot_P62109 [chloroplast] + 0.00172321 prot_P62113 [chloroplast] -> O2, oxygen [chloroplast] + 4 H+, proton [thylakoidLumen] + 2 Plastoquinol-9 [chloroplast]
   Genes: ATZin9_CG10200 and ATZin9_CG10860 and ATZin9_CG10870 and ATZin9_CG11140 and AtCg00070 and AtCg00080 and AtCg00220 and AtCg00270 and AtCg00300 and AtCg00550 and AtCg00560 and AtCg00570 and AtCg00580 and AtCg00690 and AtCg00700 and ATZin9_1G15510 and ATZin9_1G42340 and ATZin9_1G59980 and ATZin9_1G70640 and ATZin9_2G15290 and ATZin9_2G30920 and ATZin9_3G30300 and ATZin9_4G14790 and ATZin9_5G64690
   KEGG R09503; MetaNetX MNXR112923

648. photosystem II (PSII_h_EXP_23), EC 1.10.3.9
   2 H2O, water [chloroplast] + 4 H+, proton [chloroplast] + 4 Photon [chloroplast] + 2 Plastoquinone-9 [chloroplast] + 0.00585607 prot_G00178 [chloroplast] + 0.00847227 prot_G00239 [chloroplast] + 0.0043989 prot_G00309 [chloroplast] + 0.00851752 prot_G00338 [chloroplast] + 0.00354605 prot_G00453 [chloroplast] + 0.00411388 prot_G00557 [chloroplast] + 0.00334461 prot_G00950 [chloroplast] + 0.00721216 prot_G01160 [chloroplast] + 0.0106338 prot_G01351 [chloroplast] + 0.0118793 prot_G01629 [chloroplast] + 0.0170967 prot_G01663 [chloroplast] + 0.0033811 prot_G01681 [chloroplast] + 0.0254697 prot_G01688 [chloroplast] + 0.0144323 prot_P56761 [chloroplast] + 0.00342562 prot_P56779 [chloroplast] + 0.00150243 prot_P56781 [chloroplast] + 0.0025454 prot_P56782 [chloroplast] + 0.00239724 prot_P56790 [chloroplast] + 0.00163125 prot_P60129 [chloroplast] + 0.00139477 prot_P61839 [chloroplast] + 0.00161446 prot_P62095 [chloroplast] + 0.00152104 prot_P62100 [chloroplast] + 0.00138054 prot_P62109 [chloroplast] + 0.00172321 prot_P62113 [chloroplast] -> O2, oxygen [chloroplast] + 4 H+, proton [thylakoidLumen] + 2 Plastoquinol-9 [chloroplast]
   Genes: ATZin9_CG10200 and ATZin9_CG10860 and ATZin9_CG10940 and ATZin9_CG11140 and AtCg00070 and AtCg00080 and AtCg00220 and AtCg00270 and AtCg00300 and AtCg00550 and AtCg00560 and AtCg00570 and AtCg00580 and AtCg00690 and AtCg00700 and ATZin9_1G15510 and ATZin9_1G42340 and ATZin9_1G59980 and ATZin9_1G70640 and ATZin9_2G15290 and ATZin9_2G30920 and ATZin9_3G30300 and ATZin9_4G28790 and ATZin9_5G64690
   KEGG R09503; MetaNetX MNXR112923

649. photosystem II (PSII_h_EXP_230), EC 1.10.3.9
   2 H2O, water [chloroplast] + 4 H+, proton [chloroplast] + 4 Photon [chloroplast] + 2 Plastoquinone-9 [chloroplast] + 0.00585607 prot_G00178 [chloroplast] + 0.00847227 prot_G00239 [chloroplast] + 0.0043989 prot_G00309 [chloroplast] + 0.00851752 prot_G00338 [chloroplast] + 0.00354605 prot_G00453 [chloroplast] + 0.00411388 prot_G00557 [chloroplast] + 0.00334461 prot_G00950 [chloroplast] + 0.00747528 prot_G00967 [chloroplast] + 0.0106338 prot_G01351 [chloroplast] + 0.0033811 prot_G01624 [chloroplast] + 0.0118793 prot_G01629 [chloroplast] + 0.0170967 prot_G01652 [chloroplast] + 0.0254697 prot_G01688 [chloroplast] + 0.0144323 prot_P56761 [chloroplast] + 0.00342562 prot_P56779 [chloroplast] + 0.00150243 prot_P56781 [chloroplast] + 0.0025454 prot_P56782 [chloroplast] + 0.00239724 prot_P56790 [chloroplast] + 0.00163125 prot_P60129 [chloroplast] + 0.00139477 prot_P61839 [chloroplast] + 0.00161446 prot_P62095 [chloroplast] + 0.00152104 prot_P62100 [chloroplast] + 0.00138054 prot_P62109 [chloroplast] + 0.00172321 prot_P62113 [chloroplast] -> O2, oxygen [chloroplast] + 4 H+, proton [thylakoidLumen] + 2 Plastoquinol-9 [chloroplast]
   Genes: ATZin9_CG10200 and ATZin9_CG10800 and ATZin9_CG10930 and ATZin9_CG11140 and AtCg00070 and AtCg00080 and AtCg00220 and AtCg00270 and AtCg00300 and AtCg00550 and AtCg00560 and AtCg00570 and AtCg00580 and AtCg00690 and AtCg00700 and ATZin9_1G15510 and ATZin9_1G42340 and ATZin9_1G59980 and ATZin9_1G70640 and ATZin9_2G15290 and ATZin9_2G30920 and ATZin9_3G30300 and ATZin9_4G14790 and ATZin9_5G64690
   KEGG R09503; MetaNetX MNXR112923

650. photosystem II (PSII_h_EXP_231), EC 1.10.3.9
   2 H2O, water [chloroplast] + 4 H+, proton [chloroplast] + 4 Photon [chloroplast] + 2 Plastoquinone-9 [chloroplast] + 0.00585607 prot_G00178 [chloroplast] + 0.00847227 prot_G00239 [chloroplast] + 0.0043989 prot_G00309 [chloroplast] + 0.00851752 prot_G00338 [chloroplast] + 0.00354605 prot_G00453 [chloroplast] + 0.00411388 prot_G00557 [chloroplast] + 0.00334461 prot_G00950 [chloroplast] + 0.00747528 prot_G00967 [chloroplast] + 0.0106338 prot_G01351 [chloroplast] + 0.0118793 prot_G01629 [chloroplast] + 0.0033811 prot_G01681 [chloroplast] + 0.0170967 prot_G01684 [chloroplast] + 0.0254697 prot_G01688 [chloroplast] + 0.0144323 prot_P56761 [chloroplast] + 0.00342562 prot_P56779 [chloroplast] + 0.00150243 prot_P56781 [chloroplast] + 0.0025454 prot_P56782 [chloroplast] + 0.00239724 prot_P56790 [chloroplast] + 0.00163125 prot_P60129 [chloroplast] + 0.00139477 prot_P61839 [chloroplast] + 0.00161446 prot_P62095 [chloroplast] + 0.00152104 prot_P62100 [chloroplast] + 0.00138054 prot_P62109 [chloroplast] + 0.00172321 prot_P62113 [chloroplast] -> O2, oxygen [chloroplast] + 4 H+, proton [thylakoidLumen] + 2 Plastoquinol-9 [chloroplast]
   Genes: ATZin9_CG10200 and ATZin9_CG10790 and ATZin9_CG10940 and ATZin9_CG11140 and AtCg00070 and AtCg00080 and AtCg00220 and AtCg00270 and AtCg00300 and AtCg00550 and AtCg00560 and AtCg00570 and AtCg00580 and AtCg00690 and AtCg00700 and ATZin9_1G15510 and ATZin9_1G42340 and ATZin9_1G59980 and ATZin9_1G70640 and ATZin9_2G15290 and ATZin9_2G30920 and ATZin9_3G30300 and ATZin9_4G14790 and ATZin9_5G64690
   KEGG R09503; MetaNetX MNXR112923